Pathway: Integrated stress response (ISR) signaling pathway - Limnohabitans sp. MORI2
KEGG pathway limm04156
Organism: Limnohabitans sp. MORI2 (Prokaryotes > Bacteria > Betaproteobacteria > Limnohabitans)
The steps and any description are KEGG's general ones. This genome's genes are matched to them by orthology.
Only part of this genome's gene assignments is listed here.
Class: Cellular Processes > Cell growth and death

Genes
* dnaK (LMORI2_09610): molecular chaperone DnaK [K04043]
* groL (LMORI2_03100): chaperonin GroEL [K04077; EC 5.6.1.7]
